Cardiolipin Biosynthesis CL(i-15:0/18:2(9Z,11Z)/22:0/i-22:0) (SMP0703120)

Organism: Rattus norvegicus
Category: Metabolite Pathway / Metabolic
Propagated by homology from SMP0242412

Summary
Cardiolipin (CL) is an important component of the inner mitochondrial membrane where it constitutes about 20% of the total lipid composition. It is essential for the optimal function of numerous enzymes that are involved in mitochondrial energy metabolism (Wikipedia). Cardiolipin biosynthesis occurs mainly in the mitochondria, but there also exists an alternative synthesis route for CDP-diacylglycerol that takes place in the endoplasmic reticulum. This second route may supplement this pathway. All membrane-localized enzymes are coloured dark green in the image. First, dihydroxyacetone phosphate (or glycerone phosphate) from glycolysis is used by the cytosolic enzyme glycerol-3-phosphate dehydrogenase [NAD(+)] to synthesize sn-glycerol 3-phosphate. Second, the mitochondrial outer membrane enzyme glycerol-3-phosphate acyltransferase esterifies an acyl-group to the sn-1 position of sn-glycerol 3-phosphate to form 1-acyl-sn-glycerol 3-phosphate (lysophosphatidic acid or LPA). Third, the enzyme 1-acyl-sn-glycerol-3-phosphate acyltransferase converts LPA into phosphatidic acid (PA or 1,2-diacyl-sn-glycerol 3-phosphate) by esterifying an acyl-group to the sn-2 position of the glycerol backbone. PA is then transferred to the inner mitochondrial membrane to continue cardiolipin synthesis. Fourth, magnesium-dependent phosphatidate cytidylyltransferase catalyzes the conversion of PA into CDP-diacylglycerol. Fifth, CDP-diacylglycerol--glycerol-3-phosphate 3-phosphatidyltransferase synthesizes phosphatidylglycerophosphate (PGP). Sixth, phosphatidylglycerophosphatase and protein-tyrosine phosphatase dephosphorylates PGP to form phosphatidylglycerol (PG). Last, cardiolipin synthase catalyzes the synthesis of cardiolipin by transferring a phosphatidyl group from a second CDP-diacylglycerol to PG. It requires a divalent metal cation cofactor.

References
PMID 15057822, PMID 22673903, PMID 15489334, PMID 15632090